One subsystem of SRR22360828_bin.6 (ParkinsonLab/Chicken_microbiome), a genome-scale metabolic model of an organism or community that the file does not name: 65 reactions and 5 genes.

1. Dodecanoyl-[acyl-carrier protein]:malonyl-CoA C-acyltransferase(decarboxylating, oxoacyl- and enoyl-reducing), EC 1.3.1.9
   H+ + NADH + (2E)-Dodecenoyl-[acp] -> NAD + Dodecanoyl-ACP  (cytosol)
   Genes: k141_36052_391_1158

2. dodecanoyl-[acyl-carrier-protein]:malonyl-[acyl-carrier-protein] C-acyltransferase (decarboxylating), EC 2.3.1.179, 2.3.1.41
   H+ + Dodecanoyl-ACP + Malonyl-acyl-carrierprotein- -> CO2 + 3-oxotetradecanoyl-acp + ACP  (cytosol)
   Genes: k141_48953_1227_166 or k141_65841_773_3

3. (3R)-3-Hydroxytetradecanoyl-[acyl-carrier-protein]:NADP+ oxidoreductase, EC 1.1.1.100
   NADP + HMA <-> H+ + NADPH + 3-oxotetradecanoyl-acp  (cytosol)
   Genes: k141_75612_1238_495

4. Dodecanoyl-[acyl-carrier-protein] hydrolase, EC 3.1.2.14
   H2O + Dodecanoyl-ACP -> H+ + ACP + ddca  (cytosol)

5. (3R)-3-Hydroxybutanoyl-[acyl-carrier-protein] hydro-lyase, EC 4.2.1.59, 4.2.1.58, 4.2.1.60, 4.2.1.61
   (R)-3-Hydroxybutanoyl-[acyl-carrier protein] -> H2O + But-2-enoyl-[acyl-carrier protein]  (cytosol)

6. Butyryl-[acyl-carrier protein]:malonyl-CoA C-acyltransferase(decarboxylating, oxoacyl- and enoyl-reducing), EC 1.3.1.9
   H+ + NADH + But-2-enoyl-[acyl-carrier protein] -> NAD + Butyryl-ACP  (cytosol)
   Genes: k141_36052_391_1158

7. butyryl-[acyl-carrier protein]:malonyl-[acyl-carrier-protein] C-acyltransferase (decarboxylating), EC 2.3.1.179, 2.3.1.41
   H+ + Butyryl-ACP + Malonyl-acyl-carrierprotein- -> CO2 + 3-Oxohexanoyl-[acp] + ACP  (cytosol)
   Genes: k141_48953_1227_166 or k141_65841_773_3

8. (3R)-3-Hydroxyhexanoyl-[acyl-carrier-protein]:NADP+ oxidoreductase, EC 1.1.1.100
   NADP + D-3-Hydroxyhexanoyl-[acp] <-> H+ + NADPH + 3-Oxohexanoyl-[acp]  (cytosol)
   Genes: k141_75612_1238_495

9. Butyryl-[acyl-carrier protein]:malonyl-CoA C-acyltransferase(decarboxylating, oxoacyl- and enoyl-reducing and thioester-hydrolysing), EC 1.3.1.39, 1.3.1.10
   H+ + NADPH + But-2-enoyl-[acyl-carrier protein] -> NADP + Butyryl-ACP  (cytosol)
   Genes: k141_36052_394_1152

10. 3-hydroxyacyl-[acyl-carrier-protein] dehydratase (n-C4:0), EC 4.2.1.59, 4.2.1.58, 4.2.1.60, 4.2.1.61
   (R)-3-Hydroxyacyl-[acyl-carrier protein] <-> H2O + But-2-enoyl-[acyl-carrier protein]  (cytosol)

11. (3R)-3-Hydroxybutanoyl-[acyl-carrier-protein] hydro-lyase, EC 4.2.1.59, 4.2.1.58, 4.2.1.60, 4.2.1.61
   D-3-Hydroxyhexanoyl-[acp] <-> H2O + (2E)-Hexenoyl-[acp]  (cytosol)

12. Hexanoyl-[acyl-carrier protein]:malonyl-CoA C-acyltransferase(decarboxylating, oxoacyl- and enoyl-reducing), EC 1.3.1.9
   H+ + NADH + (2E)-Hexenoyl-[acp] -> NAD + Hexanoyl-ACP  (cytosol)
   Genes: k141_36052_391_1158

13. hexanoyl-[acyl-carrier protein]:malonyl-[acyl-carrier-protein] C-acyltransferase (decarboxylating), EC 2.3.1.179, 2.3.1.41
   H+ + Hexanoyl-ACP + Malonyl-acyl-carrierprotein- -> CO2 + 3-oxooctanoyl-acp + ACP  (cytosol)
   Genes: k141_48953_1227_166 or k141_65841_773_3

14. (3R)-3-Hydroxyoctanoyl-[acyl-carrier-protein]:NADP+ oxidoreductase, EC 1.1.1.100
   NADP + (R)-3-Hydroxyoctanoyl-[acyl-carrier protein] <-> H+ + NADPH + 3-oxooctanoyl-acp  (cytosol)
   Genes: k141_75612_1238_495

15. Hexanoyl-[acyl-carrier protein]:oxoacyl- and enoyl-reducing and thioester-hydrolysing), EC 1.3.1.39, 1.3.1.10
   H+ + NADPH + (2E)-Hexenoyl-[acp] -> NADP + Hexanoyl-ACP  (cytosol)
   Genes: k141_36052_394_1152

16. (3R)-3-Hydroxypalmitoyl-[acyl-carrier-protein] hydro-lyase, EC 4.2.1.59, 4.2.1.58, 4.2.1.60, 4.2.1.61
   R-3-hydroxypalmitoyl-acyl-carrierprotein- <-> H2O + (2E)-Hexadecenoyl-[acp]  (cytosol)

17. Hexadecanoyl-[acyl-carrier protein]:malonyl-CoA C-acyltransferase(decarboxylating, oxoacyl- and enoyl-reducing), EC 1.3.1.9
   H+ + NADH + (2E)-Hexadecenoyl-[acp] -> NAD + hexadecanoyl-acp  (cytosol)
   Genes: k141_36052_391_1158

18. Hexadecanoyl-[acyl-carrier protein:malonyl-CoA C-acyltransferase(decarboxylating, oxoacyl- and enoyl-reducing and thioester-hydrolysing), EC 1.3.1.39, 1.3.1.10
   H+ + NADPH + (2E)-Hexadecenoyl-[acp] -> NADP + hexadecanoyl-acp  (cytosol)
   Genes: k141_36052_394_1152

19. trans hexadecenoyl-[acp] reductase, EC 1.3.1.9
   H+ + NADH + (2E)-Hexadecenoyl-[acp] -> NAD + Palmitoyl-ACP  (cytosol)
   Genes: k141_36052_391_1158

20. trans hexadecenoyl-[acp] reductase (NADPH, B-specific), EC 1.3.1.39, 1.3.1.10
   H+ + NADPH + (2E)-Hexadecenoyl-[acp] <-> NADP + Palmitoyl-ACP  (cytosol)
   Genes: k141_36052_394_1152

21. (3R)-3-Hydroxybutanoyl-[acyl-carrier-protein] hydro-lyase, EC 4.2.1.59, 4.2.1.58, 4.2.1.60, 4.2.1.61
   (R)-3-Hydroxyoctanoyl-[acyl-carrier protein] -> H2O + (2E)-Octenoyl-[acp]  (cytosol)

22. Octanoyl-[acyl-carrier protein]:malonyl-CoA C-acyltransferase(decarboxylating, oxoacyl- and enoyl-reducing), EC 1.3.1.9
   H+ + NADH + (2E)-Octenoyl-[acp] -> NAD + Octanoyl-ACP  (cytosol)
   Genes: k141_36052_391_1158

23. Octanoyl-[acyl-carrier protein]:malonyl-[acyl-carrier-protein] C-acyltransferase (decarboxylating), EC 2.3.1.179, 2.3.1.41
   H+ + Octanoyl-ACP + Malonyl-acyl-carrierprotein- -> CO2 + 3-oxodecanoyl-acp + ACP  (cytosol)
   Genes: k141_48953_1227_166 or k141_65841_773_3

24. (3R)-3-Hydroxydecanoyl-[acyl-carrier-protein]:NADP+ oxidoreductase, EC 1.1.1.100
   H+ + NADPH + 3-oxodecanoyl-acp -> NADP + (R)-3-Hydroxydecanoyl-[acyl-carrier protein]  (cytosol)
   Genes: k141_75612_1238_495

25. (3R)-3-Hydroxybutanoyl-[acyl-carrier-protein] hydro-lyase, EC 4.2.1.59, 4.2.1.58, 4.2.1.60, 4.2.1.61
   (R)-3-Hydroxydecanoyl-[acyl-carrier protein] <-> H2O + (2E)-Decenoyl-[acp]  (cytosol)

26. Decanoyl-[acyl-carrier protein]:malonyl-CoA C-acyltransferase(decarboxylating, oxoacyl- and enoyl-reducing), EC 1.3.1.9
   H+ + NADH + (2E)-Decenoyl-[acp] -> NAD + Decanoyl-ACP  (cytosol)
   Genes: k141_36052_391_1158

27. Decanoyl-[acyl-carrier protein]:malonyl-[acyl-carrier-protein] C-acyltransferase (decarboxylating), EC 2.3.1.179, 2.3.1.41
   H+ + Decanoyl-ACP + Malonyl-acyl-carrierprotein- -> CO2 + 3-oxododecanoyl-acp + ACP  (cytosol)
   Genes: k141_48953_1227_166 or k141_65841_773_3

28. (3R)-3-Hydroxydodecanoyl-[acyl-carrier-protein]:NADP+ oxidoreductase, EC 1.1.1.100
   NADP + D-3-Hydroxydodecanoyl-[acp] <-> H+ + NADPH + 3-oxododecanoyl-acp  (cytosol)
   Genes: k141_75612_1238_495

29. fatty-acyl-ACP hydrolase, EC 3.1.2.14
   H2O + Decanoyl-ACP -> H+ + ACP + Decanoate  (cytosol)

30. Decanoyl-[acyl-carrier protein]:malonyl-CoA C-acyltransferase(decarboxylating, oxoacyl- and enoyl-reducing and thioester-hydrolysing), EC 1.3.1.39, 1.3.1.10
   H+ + NADPH + (2E)-Decenoyl-[acp] -> NADP + Decanoyl-ACP  (cytosol)
   Genes: k141_36052_394_1152

31. fatty-acyl-ACP hydrolase, EC 3.1.2.14
   H2O + Octanoyl-ACP -> H+ + ACP + octanoate  (cytosol)

32. Octanoyl-[acyl-carrier protein]:malonyl-CoA C-acyltransferase(decarboxylating, oxoacyl- and enoyl-reducing and thioester-hydrolysing), EC 1.3.1.39, 1.3.1.10
   H+ + NADPH + (2E)-Octenoyl-[acp] -> NADP + Octanoyl-ACP  (cytosol)
   Genes: k141_36052_394_1152

33. (3R)-3-Hydroxypalmitoyl-[acyl-carrier-protein] hydro-lyase, EC 4.2.1.59, 4.2.1.58, 4.2.1.60, 4.2.1.61
   HMA <-> H2O + (2E)-Tetradecenoyl-[acp]  (cytosol)

34. Tetradecanoyl-[acyl-carrier protein]:malonyl-CoA C-acyltransferase(decarboxylating, oxoacyl- and enoyl-reducing), EC 1.3.1.9
   H+ + NADH + (2E)-Tetradecenoyl-[acp] -> NAD + Myristoyl-ACP  (cytosol)
   Genes: k141_36052_391_1158

35. Tetradecanoyl-[acyl-carrier protein]:malonyl-[acyl-carrier-protein] C-acyltransferase (decarboxylating), EC 2.3.1.179, 2.3.1.41
   H+ + Myristoyl-ACP + Malonyl-acyl-carrierprotein- -> CO2 + 3-oxohexadecanoyl-acp + ACP  (cytosol)
   Genes: k141_48953_1227_166 or k141_65841_773_3

36. (3R)-3-Hydroxypalmitoyl-[acyl-carrier-protein]:NADP+ oxidoreductase, EC 1.1.1.100
   NADP + R-3-hydroxypalmitoyl-acyl-carrierprotein- <-> H+ + NADPH + 3-oxohexadecanoyl-acp  (cytosol)
   Genes: k141_75612_1238_495

37. fatty-acyl-ACP hydrolase, EC 3.1.2.14
   H2O + Myristoyl-ACP -> H+ + ACP + Myristic acid  (cytosol)

38. Tetradecanoyl-[acyl-carrier protein]:malonyl-CoA C-acyltransferase(decarboxylating, oxoacyl- and enoyl-reducing and thioester-hydrolysing), EC 1.3.1.39, 1.3.1.10
   H+ + NADPH + (2E)-Tetradecenoyl-[acp] -> NADP + Myristoyl-ACP  (cytosol)
   Genes: k141_36052_394_1152

39. (3R)-3-Hydroxybutanoyl-[acyl-carrier protein]:NADP+ oxidoreductase, EC 1.1.1.100
   NADP + (R)-3-Hydroxybutanoyl-[acyl-carrier protein] <-> H+ + NADPH + Acetoacetyl-ACP  (cytosol)
   Genes: k141_75612_1238_495

40. Acyl-[acyl-carrier-protein]:malonyl-[acyl-carrier-protein] C-acyltransferase (decarboxylating), EC 2.3.1.179, 2.3.1.41
   H+ + Malonyl-acyl-carrierprotein- + Acetyl-ACP -> CO2 + Acetoacetyl-ACP + ACP  (cytosol)
   Genes: k141_48953_1227_166 or k141_65841_773_3

41. Dodecanoyl-[acyl-carrier protein]: malonyl-CoA C-acyltransferase(decarboxylating, oxoacyl- and enoyl-reducing and thioester-hydrolysing), EC 1.3.1.39, 1.3.1.10
   H+ + NADPH + (2E)-Dodecenoyl-[acp] -> NADP + Dodecanoyl-ACP  (cytosol)
   Genes: k141_36052_394_1152

42. acyl-[acyl-carrier-protein]:NAD+ oxidoreductase, EC 1.3.1.9
   H+ + NADH + trans-2,3-Dehydroacyl-[acyl-carrier protein] -> NAD + Acyl-[acyl-carrier protein]  (cytosol)
   Genes: k141_36052_391_1158

43. Acyl-[acyl-carrier protein]:NADP+ oxidoreductase (A-specific), EC 1.3.1.39, 1.3.1.10
   H+ + NADPH + trans-2,3-Dehydroacyl-[acyl-carrier protein] -> NADP + Acyl-[acyl-carrier protein]  (cytosol)
   Genes: k141_36052_394_1152

44. (3R)-3-Hydroxypalmitoyl-[acyl-carrier protein] hydro-lyase, EC 4.2.1.59, 4.2.1.58, 4.2.1.60, 4.2.1.61
   R-3-hydroxypalmitoyl-acyl-carrierprotein- <-> H2O + 2-Hexadecenoyl-[acyl-carrier protein]  (cytosol)

45. rxn07579, EC 1.3.1.9
   H+ + NADH + (2E)-Octadecenoyl-[acp] -> NAD + Stearoyl-[acyl-carrier protein]  (cytosol)
   Genes: k141_36052_391_1158

46. RXN-9548, EC 3.1.2.14
   H2O + Stearoyl-[acyl-carrier protein] -> H+ + ACP + ocdca  (cytosol)

47. 3-oxoacyl-[acyl-carrier-protein] reductase (n-C12:1), EC 1.1.1.100
   H+ + NADPH + 3-oxo-cis-dodec-5-enoyl-[acyl-carrier protein] <-> NADP + (R)-3-hydroxy-cis-dodec-5-enoyl-[acyl-carrier protein]  (cytosol)
   Genes: k141_75612_1238_495

48. 3-hydroxyacyl-[acyl-carrier-protein] dehydratase (n-C12:1), EC 4.2.1.59, 4.2.1.58, 4.2.1.60, 4.2.1.61
   (R)-3-hydroxy-cis-dodec-5-enoyl-[acyl-carrier protein] -> H2O + trans-3-cis-5-dodecenoyl-[acyl-carrier protein]  (cytosol)

49. enoyl-[acyl-carrier-protein] reductase (NADH) (n-C12:1), EC 1.3.1.9
   H+ + NADH + trans-3-cis-5-dodecenoyl-[acyl-carrier protein] <-> NAD + cis-dodec-5-enoyl-[acyl-carrier protein]  (cytosol)
   Genes: k141_36052_391_1158

50. enoyl-[acyl-carrier-protein] reductase (NADPH) (n-C12:1), EC 1.3.1.39, 1.3.1.10
   H+ + NADPH + trans-3-cis-5-dodecenoyl-[acyl-carrier protein] <-> NADP + cis-dodec-5-enoyl-[acyl-carrier protein]  (cytosol)
   Genes: k141_36052_394_1152

51. 3-oxoacyl-[acyl-carrier-protein] reductase (n-C14:1), EC 1.1.1.100
   H+ + NADPH + 3-oxo-cis-myristol-7-eoyl-[acyl-carrier protein] <-> NADP + (R)-3-hydroxy-cis-myristol-7-eoyl-[acyl-carrier protein]  (cytosol)
   Genes: k141_75612_1238_495

52. 3-hydroxyacyl-[acyl-carrier-protein] dehydratase (n-C14:1), EC 4.2.1.59, 4.2.1.58, 4.2.1.60, 4.2.1.61
   (R)-3-hydroxy-cis-myristol-7-eoyl-[acyl-carrier protein] -> H2O + trans-3-cis-7-myristoleoyl-[acyl-carrier protein]  (cytosol)

53. enoyl-[acyl-carrier-protein] reductase (NADH) (n-C14:1), EC 1.3.1.9
   H+ + NADH + trans-3-cis-7-myristoleoyl-[acyl-carrier protein] <-> NAD + Tetradecenoyl-ACP  (cytosol)
   Genes: k141_36052_391_1158

54. enoyl-[acyl-carrier-protein] reductase (NADPH) (n-C14:1), EC 1.3.1.39, 1.3.1.10
   H+ + NADPH + trans-3-cis-7-myristoleoyl-[acyl-carrier protein] <-> NADP + Tetradecenoyl-ACP  (cytosol)
   Genes: k141_36052_394_1152

55. 3-oxoacyl-[acyl-carrier-protein] reductase (n-C16:1), EC 1.1.1.100
   H+ + NADPH + 3-oxo-cis-palm-9-eoyl-[acyl-carrier protein] <-> NADP + (R)-3-hydroxy-cis-palm-9-eoyl-[acyl-carrier protein]  (cytosol)
   Genes: k141_75612_1238_495

56. 3-hydroxyacyl-[acyl-carrier-protein] dehydratase (n-C16:1), EC 4.2.1.59, 4.2.1.58, 4.2.1.60, 4.2.1.61
   (R)-3-hydroxy-cis-palm-9-eoyl-[acyl-carrier protein] -> H2O + trans-3-cis-9-palmitoleoyl-[acyl-carrier protein]  (cytosol)

57. enoyl-[acyl-carrier-protein] reductase (NADH) (n-C16:1), EC 1.3.1.9
   H+ + NADH + trans-3-cis-9-palmitoleoyl-[acyl-carrier protein] <-> NAD + Hexadecenoyl-ACP  (cytosol)
   Genes: k141_36052_391_1158

58. enoyl-[acyl-carrier-protein] reductase (NADPH) (n-C16:1), EC 1.3.1.39, 1.3.1.10
   H+ + NADPH + trans-3-cis-9-palmitoleoyl-[acyl-carrier protein] <-> NADP + Hexadecenoyl-ACP  (cytosol)
   Genes: k141_36052_394_1152

59. 3-oxoacyl-[acyl-carrier-protein] reductase (n-C18:0), EC 1.1.1.100
   H+ + NADPH + 3-Oxooctadecanoyl-[acyl-carrier protein] <-> NADP + R-3-Hydroxyoctadecanoyl-acyl-carrierprotein-  (cytosol)
   Genes: k141_75612_1238_495

60. 3-hydroxyacyl-[acyl-carrier-protein] dehydratase (n-C18:0), EC 4.2.1.59, 4.2.1.58, 4.2.1.60, 4.2.1.61
   R-3-Hydroxyoctadecanoyl-acyl-carrierprotein- -> H2O + trans-octadec-2-enoyl-[acyl-carrier protein]  (cytosol)

61. 3-oxoacyl-[acyl-carrier-protein] reductase (n-C18:1), EC 1.1.1.100
   H+ + NADPH + 3-oxo-cis-vacc-11-enoyl-[acyl-carrier protein] <-> NADP + (R)-3-hydroxy-cis-vacc-11-enoyl-[acyl-carrier protein]  (cytosol)
   Genes: k141_75612_1238_495

62. 3-hydroxyacyl-[acyl-carrier-protein] dehydratase (n-C18:1), EC 4.2.1.59, 4.2.1.58, 4.2.1.60, 4.2.1.61
   (R)-3-hydroxy-cis-vacc-11-enoyl-[acyl-carrier protein] -> H2O + trans-3-cis-11-vacceoyl-[acyl-carrier protein]  (cytosol)

63. enoyl-[acyl-carrier-protein] reductase (NADH) (n-C18:1), EC 1.3.1.9
   H+ + NADH + trans-3-cis-11-vacceoyl-[acyl-carrier protein] <-> NAD + Octadecenoyl-ACP  (cytosol)
   Genes: k141_36052_391_1158

64. enoyl-[acyl-carrier-protein] reductase (NADPH) (n-C18:1), EC 1.3.1.39, 1.3.1.10
   H+ + NADPH + trans-3-cis-11-vacceoyl-[acyl-carrier protein] <-> NADP + Octadecenoyl-ACP  (cytosol)
   Genes: k141_36052_394_1152

65. fatty-acyl-ACP hydrolase, EC 3.1.2.14
   H2O + Octadecanoyl-ACP -> H+ + ACP + ocdca  (cytosol)

Genes: k141_36052_391_1158, k141_75612_1238_495, k141_48953_1227_166, k141_65841_773_3, k141_36052_394_1152

Subsystem: odd iso-branched-chain fatty acid biosynthesis